One subsystem of iCN718 strain model 470.1576, a genome-scale metabolic model of Acinetobacter baumannii strain 470.1576: 17 reactions and 29 genes.

1. Aldose 1-epimerase (glucose)
   D-Glucose (glc__bD_c) <-> D-Glucose (glc__D_c)  (cytosol)
   Genes: ABAYE2829

2. Phosphoglucomutase, EC 5.4.2.2, 5.4.2.5, 5.4.2.8
   D-Glucose 1-phosphate <-> D-Glucose 6-phosphate  (cytosol)
   Genes: ABAYE2928 or ABAYE3800

3. Glucose 6 phosphate isomerase, EC 5.1.3.15, 5.3.1.9
   D-Glucose 6-phosphate <-> Beta D glucose 6 phosphate C6H11O9P  (cytosol)
   Genes: ABAYE3801

4. Glucose 6 phosphate isomerase, EC 5.3.1.9
   Beta D glucose 6 phosphate C6H11O9P <-> D-Fructose 6-phosphate  (cytosol)
   Genes: ABAYE3801

5. Glucose-6-phosphate isomerase, EC 5.3.1.9
   D-Glucose 6-phosphate <-> D-Fructose 6-phosphate  (cytosol)
   Genes: ABAYE3801

6. Fructose-bisphosphatase, EC 3.1.3.11
   D-Fructose 1,6-bisphosphate + H2O -> D-Fructose 6-phosphate + Phosphate  (cytosol)
   Genes: ABAYE0899

7. Fructose-bisphosphate aldolase, EC 4.1.2.13
   D-Fructose 1,6-bisphosphate <-> Dihydroxyacetone phosphate + Glyceraldehyde 3-phosphate  (cytosol)
   Genes: ABAYE2088

8. Triose-phosphate isomerase, EC 5.3.1.1
   Dihydroxyacetone phosphate <-> Glyceraldehyde 3-phosphate  (cytosol)
   Genes: ABAYE3443

9. Glyceraldehyde-3-phosphate dehydrogenase, EC 1.2.1.12, 1.2.1.59
   Glyceraldehyde 3-phosphate + Nicotinamide adenine dinucleotide + Phosphate <-> 3-Phospho-D-glyceroyl phosphate + H+ + Nicotinamide adenine dinucleotide - reduced  (cytosol)
   Genes: ABAYE0958

10. Phosphoglycerate kinase, EC 2.7.2.3
   3-Phospho-D-glycerate + ATP C10H12N5O13P3 <-> 3-Phospho-D-glyceroyl phosphate + ADP C10H12N5O10P2  (cytosol)
   Genes: ABAYE2090

11. Phosphoglycerate mutase, EC 5.4.2.1, 5.4.2.11, 5.4.2.12
   D-Glycerate 2-phosphate <-> 3-Phospho-D-glycerate  (cytosol)
   Genes: ABAYE3537

12. Enolase, EC 4.2.1.11
   D-Glycerate 2-phosphate <-> H2O + Phosphoenolpyruvate  (cytosol)
   Genes: ABAYE1669

13. Alcohol dehydrogenase (ethanol), EC 1.1.1.1, 1.1.1.71
   Ethanol + Nicotinamide adenine dinucleotide <-> Acetaldehyde + H+ + Nicotinamide adenine dinucleotide - reduced  (cytosol)
   Genes: ABAYE0763 or ABAYE1463 or ABAYE1522 or ABAYE1861 or p2ABAYE0004 or p3ABAYE0020 or p3ABAYE0024

14. Aldehyde dehydrogenase (acetaldehyde, NAD), EC 1.2.1.3, 1.2.1.5
   Acetaldehyde + H2O + Nicotinamide adenine dinucleotide -> Acetate + 2 H+ + Nicotinamide adenine dinucleotide - reduced  (cytosol)
   Genes: ABAYE1028 or ABAYE1460 or ABAYE2837

15. Acetyl-CoA synthetase, EC 6.2.1.1
   Acetate + ATP C10H12N5O13P3 + Coenzyme A <-> Acetyl-CoA + AMP C10H12N5O7P + Diphosphate  (cytosol)
   Genes: ABAYE0179 or ABAYE1413 or ABAYE3766

16. Pyruvate dehydrogenase (dihydrolipoamide) reversible, EC 2.3.1.12, 2.3.1.168
   S-Acetyldihydrolipoamide + Coenzyme A <-> Acetyl-CoA + Dihydrolipoamide C8H17NOS2  (cytosol)
   Genes: ABAYE0158 or ABAYE1946

17. Pyruvate dehydrogenase (dihydrolipoamide dehydrogenase) reversible, EC 1.8.1, 1.8.1.4
   Dihydrolipoamide C8H17NOS2 + Nicotinamide adenine dinucleotide -> H+ + Lipoamide C8H15NOS2 + Nicotinamide adenine dinucleotide - reduced  (cytosol)
   Genes: ABAYE0505 or ABAYE0782 or ABAYE1945

Genes: ABAYE2829, ABAYE3801, ABAYE2928, ABAYE3800, ABAYE0899, ABAYE2088, ABAYE3443, ABAYE0958, ABAYE2090, ABAYE3537, ABAYE1669, ABAYE0179, ABAYE1413, ABAYE3766, ABAYE1028, ABAYE1460, ABAYE2837, ABAYE0763, ABAYE1463, ABAYE1522, ABAYE1861, p2ABAYE0004, p3ABAYE0020, p3ABAYE0024, ABAYE0158, ABAYE1946, ABAYE0505, ABAYE0782, ABAYE1945

Subsystem: Glycolysis/ Gluconeogenesis